AGORA2 Acinetobacter baumannii OIFC111: Ubiquinone and other terpenoid-quinone biosynthesis
Organism: Acinetobacter baumannii OIFC111
20 reactions and 8 genes.

- 2-Demethylmenaquinone 8 + S-Adenosyl-L-methionine ⇌ S-Adenosyl-L-homocysteine + H+ + Menaquinone 8 in the cytosol. S-adenosylmethione:2-demthylmenaquinone methyltransferase (menaquinone 8), encoded by 903935.3.801.peg.
- S-Adenosyl-L-methionine + 2-Octaprenyl-3-methyl-5-hydroxy-6-methoxy-1,4-benzoquinone ⇌ S-Adenosyl-L-homocysteine + Ubiquinone-8 in the cytosol. 3-demethylubiquinone-9 3-o-methyltransferase (EC 2.1.1.64), encoded by 903935.3.2747_11.peg or 903935.3.2747_11.peg.
- chorismate → 4-hydroxybenzoate + Pyruvate in the cytosol. Chorismate pyruvate lyase (EC 4.1.3.40), encoded by 903935.3.1217_1.peg.
- 4-hydroxybenzoate + all-trans-Octaprenyl diphosphate → 3-Octaprenyl-4-hydroxybenzoate + Diphosphate in the cytosol. Hydroxybenzoate octaprenyltransferase (EC 2.5.1.39), encoded by 903935.3.1218_4.peg.
- 3-Octaprenyl-4-hydroxybenzoate + H+ → 2-Octaprenylphenol + CO2 in the cytosol. Octaprenyl-hydroxybenzoate decarboxylase (EC 4.1.1.-), encoded by 903935.3.798_7.peg.
- 2-Octaprenylphenol + H+ + NADPH + O2 → 2-Octaprenyl-6-hydroxyphenol + H2O + NADP+ in the cytosol. R04987 (EC 1.14.13.-), encoded by 903935.3.912.peg.
- 2-Octaprenyl-6-hydroxyphenol + S-Adenosyl-L-methionine → 2-Octaprenyl-6-methoxyphenol + S-Adenosyl-L-homocysteine + H+ in the cytosol. 2-octaprenyl-6-hydroxyphenol methylase (EC 2.1.1.222, 2.1.1.64), encoded by 903935.3.2747_11.peg or 903935.3.2747_11.peg.
- 2-Octaprenyl-6-methoxyphenol + O2 → 2-Octaprenyl-6-methoxy-1,4-benzoquinone + H2O in the cytosol. 2-octaprenyl-6-methoxyphenol hydroxylase (EC 1.14.13.-), encoded by 903935.3.911.peg.
- 2-Octaprenyl-6-methoxyphenol + 2 ATP + 3 H2O + NAD+ → 2-Octaprenyl-6-methoxy-1,4-benzoquinol + 2 ADP + 3 H+ + NADH + 2 phosphate in the cytosol. 2-octaprenyl-6-methoxyphenol hydroxylase (anaerobic) (EC 1.14.13.-), no gene assigned.
- 2-Octaprenyl-6-methoxy-1,4-benzoquinol + S-Adenosyl-L-methionine → 2-Octaprenyl-3-methyl-6-methoxy- 1,4-benzoquinol + S-Adenosyl-L-homocysteine + H+ in the cytosol. 2-Octaprenyl-6-methoxy-benzoquinol methylase (EC 2.1.1.201), no gene assigned.
- 2-Octaprenyl-3-methyl-6-methoxy- 1,4-benzoquinol + 2 ATP + 3 H2O + NAD+ → 2-Octaprenyl-3-methyl-5-hydroxy-6-methoxy-1,4-benzoquinol + 2 ADP + 3 H+ + NADH + 2 phosphate in the cytosol. 2-Octaprenyl-3-methyl-6-methoxy-1,4-benzoquinol hydroxylase (anaerobic) (EC 1.14.13.-), no gene assigned.
- 2-Octaprenyl-3-methyl-5-hydroxy-6-methoxy-1,4-benzoquinol + S-Adenosyl-L-methionine → S-Adenosyl-L-homocysteine + H+ + Ubiquinol-8 in the cytosol. 3-Dimethylubiquinonol 3-methyltransferase (EC 2.1.1.64), no gene assigned.
- 2-Octaprenylphenol + 2 ATP + 3 H2O + NAD+ → 2-Octaprenyl-6-hydroxyphenol + 2 ADP + 3 H+ + NADH + 2 phosphate in the cytosol. 2-Octaprenylphenol hydroxylase (anaerobic), no gene assigned.
- 2-Oxoglutarate + H+ + Isochorismate ⇌ 2-Succinyl-6-hydroxy-2,4-cyclohexadiene-1-carboxylate + CO2 + Pyruvate in the cytosol. 2 succinyl 6 hydroxy 2 4 cyclohexadiene 1 carboxylate synthase (EC 4.2.99.20, 2.2.1.9), no gene assigned.
- 2-Succinyl-6-hydroxy-2,4-cyclohexadiene-1-carboxylate → H2O + o-Succinylbenzoate in the cytosol. O-succinylbenzoate-CoA synthase (EC 4.2.1.-), no gene assigned.
- ATP + CoA + o-Succinylbenzoate → AMP + Diphosphate + O-Succinylbenzoyl-CoA in the cytosol. o-succinylbenzoate-CoA ligase (EC 6.2.1.26), no gene assigned.
- O-Succinylbenzoyl-CoA → CoA + 1,4-Dihydroxy-2-naphthoate in the cytosol. naphthoate synthase (EC 4.1.3.36), no gene assigned.
- 1,4-Dihydroxy-2-naphthoate + H+ + all-trans-Octaprenyl diphosphate → 2-Demethylmenaquinol 8 + CO2 + Diphosphate in the cytosol. 1,4-dihydroxy-2-naphthoate octaprenyltransferase (EC 2.5.1.74), no gene assigned.
- 2-Demethylmenaquinol 8 + S-Adenosyl-L-methionine → S-Adenosyl-L-homocysteine + H+ + Menaquinol 8 in the cytosol. S-adenosylmethione:2-demthylmenaquinole methyltransferase (menaquinone 8) (EC 2.1.1.163), no gene assigned.
- chorismate ⇌ Isochorismate in the cytosol. isochorismate synthase (EC 5.4.99.6), encoded by ACIN5111_RS10520.